Pathway: Nucleotide metabolism - Escherichia coli O18:K1:H7 IHE3034 (ExPEC)
KEGG pathway eih01232
Organism: Escherichia coli O18:K1:H7 IHE3034 (ExPEC) (Prokaryotes > Bacteria > Enterobacteria > Escherichia)
Projected from a reference pathway through KEGG orthologs, so not all of it need apply to this organism.
Class: Pathway map

Deoxyribonucleotide biosynthesis, ADP/GDP/CDP/UDP => dATP/dGTP/dCTP/dUTP (module M00053, complete in this genome):
(1) ADP => dADP. dADP + Thioredoxin disulfide + H2O <=> Thioredoxin + ADP (R02017, EC 1.17.4.1). Catalysed by ribonucleoside-diphosphate reductase alpha chain: nrdA (ECOK1_2469), nrdE (ECOK1_3043); ribonucleoside-diphosphate reductase beta chain: nrdB (ECOK1_2470), nrdF (ECOK1_3044).
(2) dADP <=> dATP. ATP + dADP <=> ADP + dATP (R01137, EC 2.7.4.6). Catalysed by nucleoside-diphosphate kinase: ndk (ECOK1_2866).
(3) New starting compound: GDP => dGDP. dGDP + Thioredoxin disulfide + H2O <=> GDP + Thioredoxin (R02019, EC 1.17.4.1). Catalysed by ribonucleoside-diphosphate reductase alpha chain: nrdA, nrdE; ribonucleoside-diphosphate reductase beta chain: nrdB, nrdF.
(4) dGDP <=> dGTP. ATP + dGDP <=> ADP + dGTP (R01857, EC 2.7.4.6). Catalysed by nucleoside-diphosphate kinase: ndk.
(5) New starting compound: CDP => dCDP. dCDP + Thioredoxin disulfide + H2O <=> Thioredoxin + CDP (R02024, EC 1.17.4.1). Catalysed by ribonucleoside-diphosphate reductase alpha chain: nrdA, nrdE; ribonucleoside-diphosphate reductase beta chain: nrdB, nrdF.
(6) dCDP <=> dCTP. ATP + dCDP <=> ADP + dCTP (R02326, EC 2.7.4.6). Catalysed by nucleoside-diphosphate kinase: ndk.
(7) New starting compound: UDP <=> dUDP. dUDP + Thioredoxin disulfide + H2O <=> Thioredoxin + UDP (R02018, EC 1.17.4.1). Catalysed by ribonucleoside-diphosphate reductase alpha chain: nrdA, nrdE; ribonucleoside-diphosphate reductase beta chain: nrdB, nrdF.
(8) dUDP <=> dUTP. ATP + dUDP <=> ADP + dUTP (R02331, EC 2.7.4.6). Catalysed by nucleoside-diphosphate kinase: ndk.

Pyrimidine deoxyribonucleotide biosynthesis, UDP => dTTP (module M00938, complete in this genome):
(1) UDP <=> dUDP. Reaction R02018 (nrdA, nrdE, nrdB, nrdF), as in step 7 of module M00053.
(2) dUDP <=> dUTP. Reaction R02331 (ndk), as in step 8 of module M00053.
(3) dUTP => dUMP. dUTP + H2O <=> dUMP + Diphosphate (R02100, EC 3.6.1.23). Catalysed by dUTP diphosphatase: dut (ECOK1_4081).
(4) dUMP => dTMP. dUMP + 5,10-Methylenetetrahydrofolate <=> Dihydrofolate + dTMP (R02101, EC 2.1.1.45). Catalysed by thymidylate synthase: thyA (ECOK1_3231).
(5) dTMP => dTDP. ATP + dTMP <=> ADP + dTDP (R02094, EC 2.7.4.9). Catalysed by dTMP kinase: tmk (ECOK1_1205).
(6) dTDP <=> dTTP. ATP + dTDP <=> ADP + dTTP (R02093, EC 2.7.4.6). Catalysed by nucleoside-diphosphate kinase: ndk.

Guanine ribonucleotide biosynthesis, IMP => GDP,GTP (module M00050, complete in this genome):
(1) IMP => Xanthosine 5'-phosphate. IMP + NAD+ + H2O <=> Xanthosine 5'-phosphate + NADH + H+ (R01130, EC 1.1.1.205). Catalysed by IMP dehydrogenase: guaB (ECOK1_2853).
(2) Xanthosine 5'-phosphate => GMP. ATP + Xanthosine 5'-phosphate + Ammonia <=> AMP + Diphosphate + GMP (R01230, EC 6.3.5.2). Catalysed by GMP synthase (glutamine-hydrolysing): guaA (ECOK1_2852). Alternatively: ATP + Xanthosine 5'-phosphate + L-Glutamine + H2O <=> AMP + Diphosphate + GMP + L-Glutamate (R01231, EC 6.3.5.2). Catalysed by GMP synthase (glutamine-hydrolysing): guaA.
(3) GMP <=> GDP. ATP + GMP <=> ADP + GDP (R00332, EC 2.7.4.8). Catalysed by guanylate kinase: gmk (ECOK1_4090).
(4) GDP <=> GTP. ATP + GDP <=> ADP + GTP (R00330, EC 2.7.4.6). Catalysed by nucleoside-diphosphate kinase: ndk.

Pyrimidine ribonucleotide biosynthesis, UMP => UDP/UTP,CDP/CTP (module M00052, complete in this genome):
(1) UMP <=> UDP. ATP + UMP <=> ADP + UDP (R00158, EC 2.7.4.22). Catalysed by uridylate kinase: pyrH (ECOK1_0172).
(2) UDP <=> UTP. ATP + UDP <=> ADP + UTP (R00156, EC 2.7.4.6). Catalysed by nucleoside-diphosphate kinase: ndk.
(3) UTP => CTP. ATP + UTP + Ammonia <=> ADP + Orthophosphate + CTP (R00571, EC 6.3.4.2). Catalysed by CTP synthase: pyrG (ECOK1_3154). Alternatively: ATP + UTP + L-Glutamine + H2O <=> ADP + Orthophosphate + CTP + L-Glutamate (R00573, EC 6.3.4.2). Catalysed by CTP synthase: pyrG.
(4) CTP <=> CDP. ATP + CDP <=> ADP + CTP (R00570, EC 2.7.4.6). Catalysed by nucleoside-diphosphate kinase: ndk.

Adenine ribonucleotide degradation, AMP => Urate (module M00958, complete in this genome):
(1) AMP => IMP. Reaction R00181. No gene is listed for this step.
(2) IMP => Inosine. IMP + H2O <=> Inosine + Orthophosphate (R01126, EC 3.1.3.5, 3.1.3.-). Catalysed by 5'-nucleotidase: nagD (ECOK1_0675); 5'/3'-nucleotidase: surE (ECOK1_3123); 5'-nucleotidase / UDP-sugar diphosphatase: ushA (ECOK1_0462); GMP/IMP 5'-nucleotidase: ECOK1_3812.
(3) From the substrate of step 1: AMP => Adenosine. AMP + H2O <=> Adenosine + Orthophosphate (R00183, EC 3.1.3.5). Catalysed by 5'-nucleotidase: nagD; 5'/3'-nucleotidase: surE; 5'-nucleotidase / UDP-sugar diphosphatase: ushA.
(4) Adenosine => Inosine. Adenosine + H2O <=> Inosine + Ammonia (R01560, EC 3.5.4.4). Catalysed by adenosine deaminase: add (ECOK1_1741); purine-nucleoside/S-methyl-5'-thioadenosine phosphorylase / adenosine deaminase: ECOK1_2939.
(5) Inosine <=> Hypoxanthine. Inosine + Orthophosphate <=> Hypoxanthine + alpha-D-Ribose 1-phosphate (R01863, EC 2.4.2.1). Catalysed by purine-nucleoside phosphorylase: xapA (ECOK1_2723); purine-nucleoside phosphorylase: deoD (ECOK1_4950); purine-nucleoside/S-methyl-5'-thioadenosine phosphorylase / adenosine deaminase: ECOK1_2939; purine/pyrimidine-nucleoside phosphorylase: ECOK1_0370.
(6) Hypoxanthine => Xanthine. Hypoxanthine + NAD+ + H2O <=> Xanthine + NADH + H+ (R01768, EC 1.17.1.4). Catalysed by xanthine dehydrogenase molybdenum-binding subunit: xdhA (ECOK1_3252); xanthine dehydrogenase FAD-binding subunit: xdhB (ECOK1_3253); xanthine dehydrogenase iron-sulfur-binding subunit: xdhC (ECOK1_3254).
(7) Xanthine => Urate. Xanthine + NAD+ + H2O <=> Urate + NADH + H+ (R02103, EC 1.17.1.4). Catalysed by xanthine dehydrogenase molybdenum-binding subunit: xdhA; xanthine dehydrogenase FAD-binding subunit: xdhB; xanthine dehydrogenase iron-sulfur-binding subunit: xdhC.

Adenine ribonucleotide biosynthesis, IMP => ADP,ATP (module M00049, complete in this genome):
(1) IMP => N6-(1,2-Dicarboxyethyl)-AMP. GTP + IMP + L-Aspartate <=> GDP + Orthophosphate + N6-(1,2-Dicarboxyethyl)-AMP (R01135, EC 6.3.4.4). Catalysed by adenylosuccinate synthase: purA (ECOK1_4691).
(2) N6-(1,2-Dicarboxyethyl)-AMP => AMP. N6-(1,2-Dicarboxyethyl)-AMP <=> Fumarate + AMP (R01083, EC 4.3.2.2). Catalysed by adenylosuccinate lyase: purB (ECOK1_1239).
(3) AMP <=> ADP. ATP + AMP <=> 2 ADP (R00127, EC 2.7.4.3). Catalysed by adenylate kinase: adk (ECOK1_0456).
(4) ADP <=> ATP. ATP + NDP <=> ADP + Nucleoside triphosphate (R00331, EC 2.7.4.6). Catalysed by nucleoside-diphosphate kinase: ndk.

Guanine ribonucleotide degradation, GMP => Urate (module M00959, complete in this genome):
(1) GMP => Guanosine. GMP + H2O <=> Guanosine + Orthophosphate (R01227, EC 3.1.3.5, 3.1.3.-). Catalysed by 5'-nucleotidase: nagD; 5'/3'-nucleotidase: surE; 5'-nucleotidase / UDP-sugar diphosphatase: ushA; GMP/IMP 5'-nucleotidase: ECOK1_3812.
(2) Guanosine <=> Guanine. Guanosine + Orthophosphate <=> Guanine + alpha-D-Ribose 1-phosphate (R02147, EC 2.4.2.1). Catalysed by purine-nucleoside phosphorylase: xapA; purine-nucleoside phosphorylase: deoD; purine-nucleoside/S-methyl-5'-thioadenosine phosphorylase / adenosine deaminase: ECOK1_2939; purine/pyrimidine-nucleoside phosphorylase: ECOK1_0370.
(3) Guanine => Xanthine. Guanine + H2O <=> Xanthine + Ammonia (R01676, EC 3.5.4.3). Catalysed by guanine deaminase: guaD (ECOK1_3269).
(4) Xanthine => Urate. Reaction R02103 (xdhA, xdhB, xdhC), as in step 7 of module M00958.

Further reactions:
  AMP => Adenine. AMP + H2O <=> Adenine + D-Ribose 5-phosphate (R00182, EC 3.2.2.4). Catalysed by AMP nucleosidase: amn (ECOK1_2159); pyrimidine/purine-5'-nucleotide nucleosidase: ECOK1_3171.
  Adenine <=> AMP. AMP + Diphosphate <=> Adenine + 5-Phospho-alpha-D-ribose 1-diphosphate (R00190, EC 2.4.2.7). Catalysed by adenine phosphoribosyltransferase: apt (ECOK1_0451).
  Adenine => Hypoxanthine. Adenine + H2O <=> Hypoxanthine + Ammonia (R01244, EC 3.5.4.2). Catalysed by adenine deaminase: ade (ECOK1_4118).
  Hypoxanthine => IMP. IMP + Diphosphate <=> Hypoxanthine + 5-Phospho-alpha-D-ribose 1-diphosphate (R01132, EC 2.4.2.8). Catalysed by hypoxanthine phosphoribosyltransferase: hpt (ECOK1_0127).
  GMP => IMP. IMP + Ammonia + NADP+ <=> GMP + NADPH + H+ (R01134, EC 1.7.1.7). Catalysed by GMP reductase: guaC (ECOK1_0104).
  dGTP => Deoxyguanosine. dGTP + H2O <=> Deoxyguanosine + Triphosphate (R01856, EC 3.1.5.1). Catalysed by dGTPase: dgt (ECOK1_0163).
  dGMP => Deoxyguanosine. dGMP + H2O <=> Deoxyguanosine + Orthophosphate (R01968, EC 3.1.3.5, 3.1.3.89). Catalysed by 5'-nucleotidase: nagD; 5'/3'-nucleotidase: surE; 5'-nucleotidase: ECOK1_0518, ECOK1_3018, ECOK1_4890; 5'-deoxynucleotidase: yfbR (ECOK1_2524); 5'-nucleotidase / UDP-sugar diphosphatase: ushA.
  Deoxyguanosine <=> Guanine. Deoxyguanosine + Orthophosphate <=> Guanine + 2-Deoxy-D-ribose 1-phosphate (R01969, EC 2.4.2.1). Catalysed by purine-nucleoside phosphorylase: xapA; purine-nucleoside phosphorylase: deoD.
  Guanine => GMP. GMP + Diphosphate <=> Guanine + 5-Phospho-alpha-D-ribose 1-diphosphate (R01229, EC 2.4.2.22, 2.4.2.8). Catalysed by hypoxanthine phosphoribosyltransferase: hpt; xanthine phosphoribosyltransferase: gpt (ECOK1_0261).
  dGMP <=> dGDP. ATP + dGMP <=> ADP + dGDP (R02090, EC 2.7.4.8). Catalysed by guanylate kinase: gmk.
  CMP => Cytosine. CMP + H2O <=> Cytosine + D-Ribose 5-phosphate (R00510, EC 3.2.2.10). Catalysed by pyrimidine/purine-5'-nucleotide nucleosidase: ECOK1_3171.
  Cytosine => Uracil. Cytosine + H2O <=> Uracil + Ammonia (R00974, EC 3.5.4.1). Catalysed by cytosine/creatinine deaminase: codA (ECOK1_0333).
  Uracil => UMP. UMP + Diphosphate <=> Uracil + 5-Phospho-alpha-D-ribose 1-diphosphate (R00966, EC 2.4.2.9). Catalysed by uracil phosphoribosyltransferase: upp (ECOK1_2794).
  UMP => Uridine. UMP + H2O <=> Uridine + Orthophosphate (R00963, EC 3.1.3.5, 3.1.3.-). Catalysed by 5'-nucleotidase: nagD; 5'/3'-nucleotidase: surE; pyrimidine 5'-nucleotidase: yjjG (ECOK1_4885); 5'-nucleotidase / UDP-sugar diphosphatase: ushA.
  Uridine => UMP. ATP + Uridine <=> ADP + UMP (R00964, EC 2.7.1.48). Catalysed by uridine kinase: udk (ECOK1_2296).
  UMP => Uracil. UMP + H2O <=> Uracil + D-Ribose 5-phosphate (R12955, EC 3.2.2.10). Catalysed by pyrimidine/purine-5'-nucleotide nucleosidase: ECOK1_3171.
  Uridine => UMP. GTP + Uridine <=> GDP + UMP (R00968, EC 2.7.1.48). Catalysed by uridine kinase: udk.
  Uridine => Uracil. Uridine + H2O <=> Uracil + D-Ribose (R01080, EC 3.2.2.8). Catalysed by pyrimidine-specific ribonucleoside hydrolase: ECOK1_0654; ribosylpyrimidine nucleosidase: ECOK1_2394; non-specific riboncleoside hydrolase: rihC (ECOK1_0026).
  Uridine <=> Uracil. Uridine + Orthophosphate <=> Uracil + alpha-D-Ribose 1-phosphate (R01876, EC 2.4.2.2, 2.4.2.3). Catalysed by uridine phosphorylase: udp (ECOK1_4296); purine/pyrimidine-nucleoside phosphorylase: ECOK1_0370.
  CMP => Cytidine. CMP + H2O <=> Cytidine + Orthophosphate (R00511, EC 3.1.3.5, 3.1.3.-). Catalysed by 5'-nucleotidase: nagD; 5'/3'-nucleotidase: surE; pyrimidine 5'-nucleotidase: yjjG; 5'-nucleotidase / UDP-sugar diphosphatase: ushA.
  Cytidine => CMP. ATP + Cytidine <=> ADP + CMP (R00513, EC 2.7.1.48). Catalysed by uridine kinase: udk.
  CMP <=> CDP. ATP + CMP <=> ADP + CDP (R00512, EC 2.7.4.25). Catalysed by CMP/dCMP kinase: cmk (ECOK1_0977).
  Cytidine => CMP. GTP + Cytidine <=> GDP + CMP (R00517, EC 2.7.1.48). Catalysed by uridine kinase: udk.
  Cytidine => Uridine. Cytidine + H2O <=> Uridine + Ammonia (R01878, EC 3.5.4.5). Catalysed by cytidine deaminase: cdd (ECOK1_2373).
  Cytidine => Cytosine. Cytidine + H2O <=> Cytosine + D-Ribose (R02137, EC 3.2.2.8). Catalysed by pyrimidine-specific ribonucleoside hydrolase: ECOK1_0654; ribosylpyrimidine nucleosidase: ECOK1_2394; non-specific riboncleoside hydrolase: rihC.
  Cytidine <=> Cytosine. Cytidine + Orthophosphate <=> Cytosine + alpha-D-Ribose 1-phosphate (R02296, EC 2.4.2.2). Catalysed by purine/pyrimidine-nucleoside phosphorylase: ECOK1_0370.
  dCTP => dCMP. dCTP + H2O <=> dCMP + Diphosphate (R01668, EC 3.6.1.65). Catalysed by (d)CTP diphosphatase: nudG (ECOK1_1880).
  dUMP => dUDP. ATP + dUMP <=> ADP + dUDP (R02098, EC 2.7.4.9). Catalysed by dTMP kinase: tmk.
  dUMP => Deoxyuridine. dUMP + H2O <=> Deoxyuridine + Orthophosphate (R02102, EC 3.1.3.5, 3.1.3.89, 3.1.3.-). Catalysed by 5'-nucleotidase: nagD; 5'/3'-nucleotidase: surE; 5'-nucleotidase: ECOK1_0518, ECOK1_3018, ECOK1_4890; 5'-deoxynucleotidase: yfbR; pyrimidine 5'-nucleotidase: yjjG; 5'-nucleotidase / UDP-sugar diphosphatase: ushA.
  Deoxyuridine => dUMP. ATP + Deoxyuridine <=> ADP + dUMP (R02099, EC 2.7.1.21). Catalysed by thymidine kinase: tdk (ECOK1_1393).
  dCMP => Deoxycytidine. dCMP + H2O <=> Deoxycytidine + Orthophosphate (R01664, EC 3.1.3.5, 3.1.3.89, 3.1.3.-). Catalysed by 5'-nucleotidase: nagD; 5'/3'-nucleotidase: surE; 5'-nucleotidase: ECOK1_0518, ECOK1_3018, ECOK1_4890; 5'-deoxynucleotidase: yfbR; pyrimidine 5'-nucleotidase: yjjG; 5'-nucleotidase / UDP-sugar diphosphatase: ushA.
  dCMP <=> dCDP. ATP + dCMP <=> ADP + dCDP (R01665, EC 2.7.4.25). Catalysed by CMP/dCMP kinase: cmk.
  Deoxycytidine => Deoxyuridine. Deoxycytidine + H2O <=> Deoxyuridine + Ammonia (R02485, EC 3.5.4.5). Catalysed by cytidine deaminase: cdd.
  dCTP => dUTP. dCTP + H2O <=> dUTP + Ammonia (R02325, EC 3.5.4.13). Catalysed by dCTP deaminase: dcd (ECOK1_2295).
  dTMP => Thymidine. dTMP + H2O <=> Thymidine + Orthophosphate (R01569, EC 3.1.3.5, 3.1.3.89, 3.1.3.-). Catalysed by 5'-nucleotidase: nagD; 5'/3'-nucleotidase: surE; 5'-nucleotidase: ECOK1_0518, ECOK1_3018, ECOK1_4890; 5'-deoxynucleotidase: yfbR; pyrimidine 5'-nucleotidase: yjjG; 5'-nucleotidase / UDP-sugar diphosphatase: ushA.
  Thymidine => dTMP. ATP + Thymidine <=> ADP + dTMP (R01567, EC 2.7.1.21). Catalysed by thymidine kinase: tdk.
  dTMP => Thymine. dTMP + H2O <=> Thymine + 2-Deoxy-D-ribose 1-phosphate (R12956, EC 3.2.2.10). Catalysed by pyrimidine/purine-5'-nucleotide nucleosidase: ECOK1_3171.
  Thymidine <=> Thymine. Thymidine + Orthophosphate <=> Thymine + 2-Deoxy-D-ribose 1-phosphate (R01570, EC 2.4.2.2, 2.4.2.4). Catalysed by thymidine phosphorylase: deoA (ECOK1_4948); purine/pyrimidine-nucleoside phosphorylase: ECOK1_0370.
  dTTP => dTMP. dTTP + H2O <=> dTMP + Diphosphate (R11323, EC 3.6.1.9, 3.6.1.-). Catalysed by nucleoside triphosphate diphosphatase: ECOK1_3155; nucleoside triphosphate pyrophosphatase: maf (ECOK1_3660).
  Inosine <=> IMP. ATP + Inosine <=> ADP + IMP (R01131, EC 2.7.1.73). Catalysed by inosine kinase: gsk (ECOK1_0459).
  Adenosine <=> Adenine. Adenosine + Orthophosphate <=> Adenine + alpha-D-Ribose 1-phosphate (R01561, EC 2.4.2.1). Catalysed by purine-nucleoside phosphorylase: xapA; purine-nucleoside phosphorylase: deoD; purine-nucleoside/S-methyl-5'-thioadenosine phosphorylase / adenosine deaminase: ECOK1_2939; purine/pyrimidine-nucleoside phosphorylase: ECOK1_0370.
  Xanthine => Xanthosine 5'-phosphate. Xanthosine 5'-phosphate + Diphosphate <=> Xanthine + 5-Phospho-alpha-D-ribose 1-diphosphate (R02142, EC 2.4.2.22, 2.4.2.8). Catalysed by hypoxanthine phosphoribosyltransferase: hpt; xanthine phosphoribosyltransferase: gpt.
  Xanthosine 5'-phosphate => Xanthosine. Xanthosine 5'-phosphate + H2O <=> Xanthosine + Orthophosphate (R02719, EC 3.1.3.5). Catalysed by 5'-nucleotidase: nagD; 5'/3'-nucleotidase: surE; 5'-nucleotidase / UDP-sugar diphosphatase: ushA.
  Xanthosine <=> Xanthine. Xanthosine + Orthophosphate <=> Xanthine + alpha-D-Ribose 1-phosphate (R02297, EC 2.4.2.1). Catalysed by purine-nucleoside phosphorylase: xapA; purine-nucleoside phosphorylase: deoD; purine/pyrimidine-nucleoside phosphorylase: ECOK1_0370.
  ATP => AMP. ATP + H2O <=> AMP + Diphosphate (R00087, EC 3.6.1.9). Catalysed by nucleoside triphosphate diphosphatase: ECOK1_3155.
  ATP => dATP. ATP + Formate <=> dATP + CO2 + H2O (R11634, EC 1.1.98.6). Catalysed by ribonucleoside-triphosphate reductase (formate): nrdD (ECOK1_4754).
  GTP => GMP. GTP + H2O <=> GMP + Diphosphate (R00426, EC 3.6.1.9). Catalysed by nucleoside triphosphate diphosphatase: ECOK1_3155.
  GTP => dGTP. GTP + Formate <=> dGTP + CO2 + H2O (R11633, EC 1.1.98.6). Catalysed by ribonucleoside-triphosphate reductase (formate): nrdD.
  UTP => UMP. UTP + H2O <=> UMP + Diphosphate (R00662, EC 3.6.1.9, 3.6.1.-). Catalysed by nucleoside triphosphate diphosphatase: ECOK1_3155; nucleoside triphosphate pyrophosphatase: maf; UTP pyrophosphatase: ECOK1_3515.
  UTP => dUTP. UTP + Formate <=> dUTP + CO2 + H2O (R11635, EC 1.1.98.6). Catalysed by ribonucleoside-triphosphate reductase (formate): nrdD.
  CTP => CMP. CTP + H2O <=> CMP + Diphosphate (R00515, EC 3.6.1.65, 3.6.1.9, 3.6.1.-). Catalysed by nucleoside triphosphate diphosphatase: ECOK1_3155; nucleoside triphosphate pyrophosphatase: maf; (d)CTP diphosphatase: nudG.
  CTP => dCTP. CTP + Formate <=> dCTP + CO2 + H2O (R11636, EC 1.1.98.6). Catalysed by ribonucleoside-triphosphate reductase (formate): nrdD.
  Guanosine <=> GMP. ATP + Guanosine <=> ADP + GMP (R01228, EC 2.7.1.73). Catalysed by inosine kinase: gsk.
  XTP => Xanthosine 5'-phosphate. XTP + H2O <=> Xanthosine 5'-phosphate + Diphosphate (R02720, EC 3.6.1.66). Catalysed by XTP/dITP diphosphohydrolase: rdgB (ECOK1_3342).
  dIDP <=> dITP. ATP + dIDP <=> ADP + dITP (R03530, EC 2.7.4.6). Catalysed by nucleoside-diphosphate kinase: ndk.
  dITP => 2'-Deoxyinosine 5'-phosphate. dITP + H2O <=> 2'-Deoxyinosine 5'-phosphate + Diphosphate (R03531, EC 3.6.1.66). Catalysed by XTP/dITP diphosphohydrolase: rdgB.
  2'-Deoxyinosine 5'-phosphate => Deoxyinosine. 2'-Deoxyinosine 5'-phosphate + H2O <=> Deoxyinosine + Orthophosphate (R12958, EC 3.1.3.5, 3.1.3.89). Catalysed by 5'-nucleotidase: nagD; 5'/3'-nucleotidase: surE; 5'-nucleotidase: ECOK1_0518, ECOK1_3018, ECOK1_4890; 5'-deoxynucleotidase: yfbR; 5'-nucleotidase / UDP-sugar diphosphatase: ushA.
  Deoxyinosine <=> Hypoxanthine. Deoxyinosine + Orthophosphate <=> Hypoxanthine + 2-Deoxy-D-ribose 1-phosphate (R02748, EC 2.4.2.1). Catalysed by purine-nucleoside phosphorylase: xapA; purine-nucleoside phosphorylase: deoD.
  XTP => XDP. XTP + H2O <=> XDP + Orthophosphate (R12589, EC 3.6.1.73). Catalysed by inosine/xanthosine triphosphatase: ECOK1_4964.
  ITP => IDP. ITP + H2O <=> IDP + Orthophosphate (R00719, EC 3.6.1.73). Catalysed by inosine/xanthosine triphosphatase: ECOK1_4964.
  IDP <=> ITP. ATP + IDP <=> ADP + ITP (R00722, EC 2.7.4.6). Catalysed by nucleoside-diphosphate kinase: ndk.
  dAMP <=> dADP. ATP + dAMP <=> ADP + dADP (R01547, EC 2.7.4.3). Catalysed by adenylate kinase: adk.
  dAMP => Deoxyadenosine. dAMP + H2O <=> Deoxyadenosine + Orthophosphate (R02088, EC 3.1.3.5, 3.1.3.89). Catalysed by 5'-nucleotidase: nagD; 5'/3'-nucleotidase: surE; 5'-nucleotidase: ECOK1_0518, ECOK1_3018, ECOK1_4890; 5'-deoxynucleotidase: yfbR; 5'-nucleotidase / UDP-sugar diphosphatase: ushA.
  Deoxyadenosine => Deoxyinosine. Deoxyadenosine + H2O <=> Deoxyinosine + Ammonia (R02556, EC 3.5.4.4). Catalysed by adenosine deaminase: add.
  Deoxyadenosine <=> Adenine. Deoxyadenosine + Orthophosphate <=> Adenine + 2-Deoxy-D-ribose 1-phosphate (R02557, EC 2.4.2.1). Catalysed by purine-nucleoside phosphorylase: xapA; purine-nucleoside phosphorylase: deoD.

Modules complete in this genome:
  Adenine ribonucleotide biosynthesis, IMP => ADP,ATP (M00049)
  Guanine ribonucleotide biosynthesis, IMP => GDP,GTP (M00050)
  Pyrimidine ribonucleotide biosynthesis, UMP => UDP/UTP,CDP/CTP (M00052)
  Deoxyribonucleotide biosynthesis, ADP/GDP/CDP/UDP => dATP/dGTP/dCTP/dUTP (M00053)
  Pyrimidine deoxyribonucleotide biosynthesis, UDP => dTTP (M00938)
  Guanine ribonucleotide degradation, GMP => Urate (M00959)
  Adenine ribonucleotide degradation, AMP => Urate (M00958)
